Flagellar assembly - Allobosea sp. F3-2
KEGG pathway bof02040
Organism: Allobosea sp. F3-2 (Prokaryotes > Bacteria > Alphaproteobacteria > Allobosea)
Projected from a reference pathway through KEGG orthologs, so not all of it need apply to this organism.
Class: Cellular Processes > Cell motility

Genes:
* fliE (FQV39_29600): flagellar hook-basal body complex protein FliE [K02408]
* fliF (FQV39_26440): flagellar M-ring protein FliF [K02409]
* fliG (FQV39_26445): flagellar motor switch protein FliG [K02410]
* FQV39_26450: flagellar assembly protein FliH [K02411]
* fliI (FQV39_26515): flagellar protein export ATPase FliI [K02412; EC 7.4.2.8]
* fliJ (FQV39_26500): flagellar export protein FliJ [K02413]
* FQV39_26425: hypothetical protein [K02414]
* fliL (FQV39_00085): flagellar basal body-associated protein FliL [K02415]
* fliM (FQV39_00080): flagellar motor switch protein FliM [K02416]
* fliN (FQV39_26455): flagellar motor switch protein FliN [K02417]
* fliN (FQV39_01495): flagellar motor switch protein FliN [K02417]
* FQV39_29615: hypothetical protein [K02418]
* fliP (FQV39_29620): flagellar type III secretion system pore protein FliP [K02419]
* fliQ (FQV39_29595): flagellar biosynthesis protein FliQ [K02420]
* fliR (FQV39_29590): flagellar type III secretion system protein FliR [K02421]
* flhA (FQV39_26475): flagellar biosynthesis protein FlhA [K02400]
* flhB (FQV39_29585): flagellar biosynthesis protein FlhB [K02401]
* flgA (FQV39_00100): flagellar basal body P-ring formation protein FlgA [K02386]
* flgB (FQV39_29610): flagellar basal body rod protein FlgB [K02387]
* flgC (FQV39_29605): flagellar basal body rod protein FlgC [K02388]
* FQV39_26430: flagellar hook assembly protein FlgD [K02389]
* FQV39_29460: flagellar hook-basal body complex protein [K02390]
* flgF (FQV39_00090): flagellar basal-body rod protein FlgF [K02391]
* flgG (FQV39_00095): flagellar basal-body rod protein FlgG [K02392]
* FQV39_00105: flagellar basal body L-ring protein FlgH [K02393]
* FQV39_29510: flagellar basal body P-ring protein FlgI [K02394]
* FQV39_29505: flagellar biosynthesis protein FlgJ [K02395]
* flgK (FQV39_29465): flagellar hook-associated protein FlgK [K02396]
* FQV39_29470: hypothetical protein [K02397]
* FQV39_29485: flagellin [K02406]
* FQV39_29490: flagellin [K02406]
* FQV39_21600: flagellar motor protein PomA [K02556]
* FQV39_21595: OmpA family protein [K02557]
* FQV39_25780: peptidoglycan -binding protein [K02557]
* rpoD (FQV39_27485): RNA polymerase sigma factor RpoD [K03086]
* rpoN (FQV39_14010): RNA polymerase factor sigma-54 [K03092]
* FQV39_26460: sigma-54-dependent Fis family transcriptional regulator [K10943]

Related pathways:
* Bacterial chemotaxis; Bacterial secretion system
